Cardiolipin Biosynthesis CL(12:0/12:0/16:1(11Z)/26:0) (SMP0005181, PW005979)

Organism: Saccharomyces cerevisiae
Category: Metabolic

Description:
The biosynthesis of cardiolipin (CL) begins in the endoplasmic reticulum. Glycerone phosphate interacts with an NADPH resulting in the release of NADP and glycerol 3-phosphate. Glycerol 3-phosphate reacts with glycerol-3-phosphate O-acyltransferase resulting in the release of 1-acyl-sn-glycerol 3-phosphate (lysophosphatidic acid or LysoPA). The resulting compound reacts with an acyl-CoA via lysophosphatidate acyltransferase, resulting in the release of a phosphatidic acid (PA or 1,2-diacyl-sn-glycerol 3-phosphate). Phosphatidic acid is transported to the mitochondrial outer membrane. Once in, it gets transported into the mitochondrial inner membrane. The phosphatidic acid reacts with cytidine triphosphate through a phosphatidate cytidyltransferase resulting in the release of a CDP-diacylglycerol (CDP-DG). The resulting compound reacts with a glycerol 3-phosphate through a CDP-diacylglycerol-glycerol-3-phosphate 3-phosphatidyltransferase resulting in the release of cytidine monophosphate and phosphatidylglycerophosphate (PGP). PGP reacts with phosphatidylglycerophosphatase GEP4 resulting in the release of phosphatidylglycerol (PG). PG reacts with a CDP-DG through a cardiolipin synthase resulting in the release of CL and cytidine monophosphate. Cardiolipin remodelling begins with the removal of an acyl chain to form 1-monolysocardiolipin (1-MLCL) via the lipase Cld1p. This is followed by the enzyme Taz1p transferring an acyl chain from a phospholipid (e.g. phosphatidylcholine) to reform cardiolipin.

Proteins:
Glycerol-3-phosphate O-acyltransferase 2 (GPT2, P36148); Glycerol-3-phosphate O-acyltransferase 1 (SCT1, P32784); acyl-CoA:lyso-phospholipid acyltransferase (ALE1, Q08548); Probable 1-acyl-sn-glycerol-3-phosphate acyltransferase (SLC1, P33333); Lipase 4 (TGL4, P36165); Lysophosphatidic acid:oleoyl-CoA acyltransferase 1 (LOA1, Q06508); Lipase 5 (TGL5, Q12043); CDP-diacylglycerol--glycerol-3-phosphate 3-phosphatidyltransferase (PGS1, P25578); Phosphatidate cytidylyltransferase, mitochondrial (TAM41, P53230); Phosphatidylglycerophosphatase GEP4, mitochondrial (GEP4, P38812); Protein UPS1, mitochondrial (UPS1, Q05776); Mitochondrial distribution and morphology protein 34 (MDM34, P53083); Phosphatidate cytidylyltransferase (CDS1, P38221); Mitochondrial distribution and morphology protein 35 (MDM35, O60200); Maintenance of mitochondrial morphology protein 1 (MMM1, P41800); Mitochondrial distribution and morphology protein 10 (MDM10, P18409); Mitochondrial distribution and morphology protein 12 (MDM12, Q92328); Cardiolipin synthase (CMP-forming) (CRD1, Q07560); lipase Cldp1 (CENPK1137D_3078, N1P9W4); transacylase Taz1p (CENPK1137D_1833, N1NWI7)

Metabolites:
(2E)-Hexadecenoyl-CoA; 1-MLCL(0:0/16:0/16:0/16:0); 1-palmitoylglycerol 3-phosphate; 2-MLCL(16:0/16:0/16:0/0:0); CDP-DG(12:0/12:0); CDP-DG(16:1(11Z)/26:0); CL(12:0/12:0/16:1(11Z)/26:0); Coenzyme A; Cytidine monophosphate; Cytidine triphosphate; Glycerol 3-phosphate; Glycerone phosphate; Hydrogen Ion; NADP; NADPH; PA(12:0/12:0); PG(12:0/12:0); PGP(12:0/12:0); Palmityl-CoA; Phosphate; Pyrophosphate; Water

Reactions and transport:
1. Hydrogen Ion + Glycerone phosphate + NADPH => NADP + Glycerol 3-phosphate
2. (2E)-Hexadecenoyl-CoA + Glycerol 3-phosphate => Coenzyme A + 1-palmitoylglycerol 3-phosphate; catalysed by Glycerol-3-phosphate O-acyltransferase (GPT2, SCT1)
3. Palmityl-CoA + 1-palmitoylglycerol 3-phosphate => Coenzyme A + PA(12:0/12:0); catalysed by oleoyl-CoA: lysophosphatidate acyltransferase (LOA1, ALE1, TGL4, SLC1, TGL5)
4. Transport: PA(12:0/12:0) [Endoplasmic Reticulum] => PA(12:0/12:0) [Mitochondrial Outer Membrane]; transporter: ERMES COMPLEX (MMM1, MDM12, MDM10, MDM34)
5. Transport: PA(12:0/12:0) [Mitochondrial Outer Membrane] => PA(12:0/12:0) [Inner Membrane]; transporter: Ups1/Mdm35p heterodimer (UPS1, MDM35)
6. Cytidine triphosphate + Hydrogen Ion + PA(12:0/12:0) => CDP-DG(12:0/12:0) + Pyrophosphate; catalysed by Phosphatidate cytidylyltransferase (CDS1, TAM41); EC 2.7.7.41
7. CDP-DG(12:0/12:0) + Glycerol 3-phosphate => Cytidine monophosphate + PGP(12:0/12:0) + Hydrogen Ion; catalysed by CDP-diacylglycerol--glycerol-3-phosphate 3-phosphatidyltransferase (PGS1); EC 2.7.8.5
8. Water + PGP(12:0/12:0) => PG(12:0/12:0) + Phosphate; catalysed by Phosphatidylglycerophosphatase GEP4, mitochondrial (GEP4); EC 3.1.3.27
9. PG(12:0/12:0) + CDP-DG(16:1(11Z)/26:0) => Cytidine monophosphate + Hydrogen Ion + CL(12:0/12:0/16:1(11Z)/26:0); catalysed by Cardiolipin synthase (CMP-forming) (CRD1); EC 2.7.8.41
10. CL(12:0/12:0/16:1(11Z)/26:0) => CL(12:0/12:0/16:1(11Z)/26:0) (the change is not specified)
11. CL(12:0/12:0/16:1(11Z)/26:0) => 1-MLCL(0:0/16:0/16:0/16:0); catalysed by lipase Cldp1 (CENPK1137D_3078)
12. 1-MLCL(0:0/16:0/16:0/16:0) => 2-MLCL(16:0/16:0/16:0/0:0)
13. 2-MLCL(16:0/16:0/16:0/0:0) => 2-MLCL(16:0/16:0/16:0/0:0) (the change is not specified)
14. 2-MLCL(16:0/16:0/16:0/0:0) => CL(12:0/12:0/16:1(11Z)/26:0); catalysed by transacylase Taz1p (CENPK1137D_1833)